Porphyrin and chlorophyll metabolism in Rhodopseudomonas palustris (strain HaA2)
Subsystem of Path2Models BMID000000140703, a genome-scale metabolic model of Rhodopseudomonas palustris (strain HaA2). It holds 72 reactions and 96 genes.
The model assigns no subsystems; reactions are grouped by the KEGG pathway of their KEGG reaction, so a group may be only a fragment of its pathway. Arrows are two-way because the pipeline did not curate directions.

1. succinyl-CoA:glycine C-succinyltransferase (decarboxylating) (MNXR628_i), EC 2.3.1.37
   H(+) + glycine + succinyl-CoA(5-) ⇌ CoA + CO(2) + 5-aminolevulinate  (intracellular)
   Genes: RPB_3969 or RPB_4563

2. 5-aminolevulinate hydro-lyase (adding 5-aminolevulinate and cyclizing; porphobilinogen-forming) (MNXR4380_i), EC 4.2.1.24
   H(+) + 2 H2O + porphobilinogen(1-) ⇌ 2 5-aminolevulinate  (intracellular)
   Genes: RPB_2623 or MetaCyc_GHF1_2657_MONOMER

3. (S)-4-Amino-5-oxopentanoate 4,5-aminomutase (MNXR2422_i), EC 5.4.3.8
   5-aminolevulinate ⇌ (S)-4-amino-5-oxopentanoic acid zwitterion  (intracellular)
   Genes: MetaCyc_GHF1_1751_MONOMER

4. L-glutamate-semialdehyde: NADP+ oxidoreductase(L-glutamyl-tRNA(Glu)-forming) (MNXR48203_i), EC 1.2.1.70
   H(+) + NADPH + L-glutamyl-tRNA(Glu) ⇌ (S)-4-amino-5-oxopentanoic acid zwitterion + NADP(+) + tRNA(Glu)  (intracellular)

5. magnesium-protoporphyrin-IX 13-monomethyl ester,NADPH:oxygen oxidoreductase (hydroxylating) (MNXR37661_i), EC 1.14.13.81
   2 H2O + NADP(+) + divinyl protochlorophyllide a ⇌ H(+) + dioxygen + NADPH + 131-oxo-magnesium-protoporphyrin IX 13-monomethyl ester  (intracellular)
   Genes: RPB_3971 or RPB_2687 or RPB_3863 or MetaCyc_GHF1_2722_MONOMER or MetaCyc_GHF1_3909_MONOMER

6. R06270 (MNXR60057_i)
   AH2 + divinyl protochlorophyllide a ⇌ an oxidized electron acceptor + 131-oxo-magnesium-protoporphyrin IX 13-monomethyl ester  (intracellular)
   Genes: RPB_2687 or RPB_3863 or RPB_3971

7. R06269 (MNXR60056_i)
   AH2 + 131-oxo-magnesium-protoporphyrin IX 13-monomethyl ester ⇌ an oxidized electron acceptor + 131-hydroxy-magnesium-protoporphyrin IX 13-monomethyl ester  (intracellular)
   Genes: RPB_2687 or RPB_3863 or RPB_3971

8. R06268 (MNXR60055_i)
   H2O + an oxidized electron acceptor + magnesium-protoporphyrin IX 13-monomethyl ester ⇌ AH2 + 131-hydroxy-magnesium-protoporphyrin IX 13-monomethyl ester  (intracellular)
   Genes: RPB_2687 or RPB_3863 or RPB_3971

9. magnesium-protoporphyrin-IX 13-monomethyl ester,NADPH:oxygen oxidoreductase (hydroxylating) (MNXR37660_i), EC 1.14.13.81
   2 H2O + NADP(+) + 131-oxo-magnesium-protoporphyrin IX 13-monomethyl ester ⇌ H(+) + dioxygen + NADPH + 131-hydroxy-magnesium-protoporphyrin IX 13-monomethyl ester  (intracellular)
   Genes: RPB_3971 or RPB_2687 or RPB_3863 or MetaCyc_GHF1_2722_MONOMER or MetaCyc_GHF1_3909_MONOMER

10. magnesium-protoporphyrin-IX 13-monomethyl ester,NADPH:oxygen oxidoreductase (hydroxylating) (MNXR51738_i), EC 1.14.13.81
   H2O + NADP(+) + 131-hydroxy-magnesium-protoporphyrin IX 13-monomethyl ester ⇌ H(+) + dioxygen + NADPH + magnesium-protoporphyrin IX 13-monomethyl ester  (intracellular)
   Genes: RPB_3971 or RPB_2687 or RPB_3863 or MetaCyc_GHF1_2722_MONOMER or MetaCyc_GHF1_3909_MONOMER

11. S-adenosyl-L-methionine:magnesium-protoporphyrin-IX O-methyltransferase (MNXR51131_i), EC 2.1.1.11
   S-adenosyl-L-homocysteine + magnesium-protoporphyrin IX 13-monomethyl ester ⇌ S-adenosyl-L-methionine + Mg-protoporphyrin  (intracellular)
   Genes: RPB_3977 or MetaCyc_GHF1_4026_MONOMER

12. coproporphyrinogen-III:S-adenosyl-L-methionine oxidoreductase(decarboxylating) (MNXR1273_i), EC 1.3.99.22
   2 CO(2) + 2 5'-deoxyadenosine + protoporphyrinogen(2-) + 2 L-methionine zwitterion ⇌ 2 S-adenosyl-L-methionine + coproporphyrinogen III(4-)  (intracellular)
   Genes: RPB_0164 or RPB_0423 or RPB_3865 or RPB_4009 or MetaCyc_GHF1_165_MONOMER or MetaCyc_GHF1_429_MONOMER or MetaCyc_GHF1_3911_MONOMER

13. S-adenosyl-L-methionine:uroporphyrin-III C-methyltransferase (MNXR32574_i), EC 2.1.1.107
   H(+) + 2 S-adenosyl-L-homocysteine + dihydrosirohydrochlorin ⇌ 2 S-adenosyl-L-methionine + uroporphyrinogen III(8-)  (intracellular)
   Genes: RPB_1399 or RPB_3186

14. S-adenosyl-L-methionine:cobalt-factor-II C20-methyltransferase (MNXR59918_i), EC 2.1.1.151
   H(+) + S-adenosyl-L-homocysteine + cobalt-factor III ⇌ S-adenosyl-L-methionine + cobalt-sirohydrochlorin  (intracellular)
   Genes: RPB_3179

15. R05809 (MNXR30917_i), EC 2.1.1.131
   S-adenosyl-L-homocysteine + cobalt-precorrin 4 ⇌ S-adenosyl-L-methionine + cobalt-precorrin 3  (intracellular)
   Genes: RPB_3180

16. cobalt-precorrin-4 methyltransferase (MNXR30918_i), EC 2.1.1.133
   H(+) + S-adenosyl-L-homocysteine + cobalt-precorrin 5 ⇌ S-adenosyl-L-methionine + cobalt-precorrin 4  (intracellular)
   Genes: RPB_3184

17. S-adenosyl-L-methionine:precorrin-4 C20-methyltransferase (MNXR32098_i), EC 2.1.1.130
   H(+) + precorrin-3A(7-) + S-adenosyl-L-homocysteine ⇌ S-adenosyl-L-methionine + dihydrosirohydrochlorin  (intracellular)
   Genes: RPB_3179

18. S-adenosyl-L-methionine:precorrin-3B C17-methyltransferase (MNXR4114_i), EC 2.1.1.131
   2 H(+) + precorrin-4(8-) + S-adenosyl-L-homocysteine ⇌ precorrin-3B(7-) + S-adenosyl-L-methionine  (intracellular)
   Genes: RPB_3180

19. S-adenosyl-L-methionine:precorrin-4 C11 methyltransferase (MNXR4113_i), EC 2.1.1.133
   H(+) + precorrin-5(8-) + S-adenosyl-L-homocysteine ⇌ precorrin-4(8-) + S-adenosyl-L-methionine  (intracellular)
   Genes: RPB_3184 or MetaCyc_GHF1_3227_MONOMER

20. R05219 (MNXR4564_i), EC 2.1.1.152
   2 H(+) + precorrin-6A + S-adenosyl-L-homocysteine + acetate ⇌ precorrin-5(8-) + S-adenosyl-L-methionine + H2O  (intracellular)
   Genes: RPB_3174

21. S-Adenosyl-L-methionine:1-precorrin-6Y C5,15-methyltransferase (C-12-decarboxylating) (MNXR32100_i), EC 2.1.1.132
   2 H(+) + CO(2) + precorrin-8X(7-) + 2 S-adenosyl-L-homocysteine ⇌ 2 S-adenosyl-L-methionine + precorrin-6B  (intracellular)
   Genes: RPB_3182 or MetaCyc_GHF1_3225_MONOMER

22. R09062 (MNXR18569_i)
   S-adenosyl-L-homocysteine + Bacteriochlorophyllide d ⇌ 3-Vinylbacteriochlorophyllide d + S-adenosyl-L-methionine + H2O  (intracellular)
   Genes: RPB_3982

23. precorrin-6Y:NADP+ oxidoreductase (MNXR32809_i), EC 1.3.1.54
   H(+) + H(+) + precorrin-6A + NADPH ⇌ NADP(+) + precorrin-6B  (intracellular)
   Genes: RPB_3181

24. R05812 (MNXR55165_i), EC 1.3.1.54
   H(+) + cobalt-precorrin-6A + NADPH ⇌ NADP(+) + cobalt-dihydro-precorrin 6  (intracellular)
   Genes: RPB_3181

25. R09058 (MNXR61022_i)
   3 H(+) + H(+) + Geranylgeranyl diphosphate + 3 NADPH + Bacteriochlorophyllide a ⇌ diphosphate(3-) + bacteriochlorophyll a + 3 NADP(+)  (intracellular)
   Genes: RPB_3992 or RPB_3990

26. R09057 (MNXR61021_i)
   3 H(+) + Bacteriochlorophyllide b + Geranylgeranyl diphosphate + 3 NADPH ⇌ diphosphate(3-) + 3 NADP(+) + Bacterio-chlorophyll b  (intracellular)
   Genes: RPB_3992 or RPB_3990

27. chlorophyllide-a:NADP+ oxidoreductase (MNXR38021_i), EC 1.3.1.33, 1.3.1.75
   H(+) + NADPH + divinyl protochlorophyllide a ⇌ NADP(+) + monovinyl protochlorophyllide a  (intracellular)
   Genes: RPB_3864

28. R06271 (MNXR60058_i)
   2 H(+) + divinyl protochlorophyllide a ⇌ monovinyl protochlorophyllide a  (intracellular)
   Genes: RPB_3864

29. ATP-dependent ferredoxin:protochlorophyllide-a 7,8-oxidoreductase (MNXR60060_i), EC 1.3.7.7
   reduced ferredoxin + 2 ATP + chlorophyllide a ⇌ oxidized ferredoxin + 2 ADP + 2 phosphate + monovinyl protochlorophyllide a  (intracellular)
   Genes: RPB_3978 or RPB_3980 or RPB_3981 or MetaCyc_GHF1_4029_MONOMER or MetaCyc_GHF1_4030_MONOMER

30. Chlorophyllide-a:NADP+ 7,8-oxidoreductase (MNXR38018_i), EC 1.3.1.33
   H(+) + NADPH + monovinyl protochlorophyllide a ⇌ NADP(+) + chlorophyllide a  (intracellular)
   Genes: RPB_3978 or RPB_3980 or RPB_3981

31. chlorophyllide-a:phytyl-diphosphate phytyltransferase (MNXR56266_i), EC 2.5.1.62, 3.1.1.14
   H(+) + diphosphate(3-) + chlorophyll a ⇌ H(+) + chlorophyllide a + Phytyl diphosphate  (intracellular)
   Genes: RPB_3992

32. 3-vinylbacteriochlorophyllide-a:ferredoxin oxidoreductase (MNXR61020_i)
   reduced ferredoxin + chlorophyllide a ⇌ 3-Vinylbacteriochlorophyllide a + oxidized ferredoxin  (intracellular)
   Genes: RPB_3999 or RPB_4000 or RPB_4001

33. 3-hydroxyethylbacteriochlorophyllide-a hydro-lyase (3-vinylbacteriochlorophyllide-a-forming) (MNXR18561_i), EC 4.2.1.-
   3-Vinylbacteriochlorophyllide a + H2O ⇌ 3-Hydroxyethylbacteriochlorophyllide a  (intracellular)
   Genes: RPB_3982

34. 3-hydroxyethylbacteriochlorophyllide-a:ferredoxin oxidoreductase (MNXR18567_i)
   reduced ferredoxin + 3-hydroxyethylchlorophyllide a ⇌ oxidized ferredoxin + 3-Hydroxyethylbacteriochlorophyllide a  (intracellular)
   Genes: RPB_3999 or RPB_4000 or RPB_4001

35. R09055 (MNXR18562_i), EC 1.-.-.-
   3-Hydroxyethylbacteriochlorophyllide a ⇌ Bacteriochlorophyllide a  (intracellular)
   Genes: RPB_4002

36. 3-hydroxyethylchlorophyllide-a hydro-lyase (chlorophyllide-a-forming) (MNXR37824_i), EC 4.2.1.-
   H2O + chlorophyllide a ⇌ 3-hydroxyethylchlorophyllide a  (intracellular)
   Genes: RPB_3982

37. chlorophyll chlorophyllidohydrolase (MNXR37702_i), EC 3.1.1.14
   H2O + chlorophyll a ⇌ H(+) + phytol + chlorophyllide a  (intracellular)
   Genes: RPB_3992

38. chlorophyll chlorophyllidohydrolase (MNXR61028_i), EC 3.1.1.14
   H(+) + phytol + chlorophyllide b ⇌ chlorophyll b + H2O  (intracellular)
   Genes: RPB_3992

39. chlorophyllide-b:phytyl-diphosphate phytyltransferase (MNXR61027_i), EC 2.5.1.-, 2.5.1.62
   H(+) + chlorophyll b + diphosphate(3-) ⇌ H(+) + Phytyl diphosphate + chlorophyllide b  (intracellular)
   Genes: RPB_3992

40. protoheme IX farnesyltransferase (MNXR55622_i), EC 2.5.1.-
   H2O + heme b + Farnesyl diphosphate ⇌ diphosphate(3-) + ferroheme o  (intracellular)
   Genes: RPB_4586 or MetaCyc_GHF1_4645_MONOMER

41. R07412 (MNXR2936_i)
   ferroheme o ⇌ heme a  (intracellular)
   Genes: RPB_2665

42. L-glutamate:tRNA(Glu) ligase (AMP-forming) (MNXR48752_i), EC 6.1.1.17, 6.1.1.24
   ATP + L-glutamate + tRNA(Glu) ⇌ diphosphate(3-) + AMP + L-glutamyl-tRNA(Glu)  (intracellular)
   Genes: RPB_2812 or MetaCyc_GHF1_2847_MONOMER

43. R05222 (MNXR356_i), EC 2.7.7.62
   H(+) + GTP + adenosylcobinamide phosphate(1-) ⇌ diphosphate(3-) + adenosylcobinamide-GDP  (intracellular)
   Genes: RPB_0740 or MetaCyc_GHF1_753_MONOMER

44. R05223 (MNXR496_i), EC 2.7.8.26
   H(+) + GMP(3-) + adenosylcobalamin ⇌ adenosylcobinamide-GDP + alpha-ribazole  (intracellular)
   Genes: RPB_1259 or RPB_3283 or MetaCyc_GHF1_1277_MONOMER or MetaCyc_GHF1_3326_MONOMER

45. R04594 (MNXR4671_i), EC 3.1.3.73
   alpha-ribazole + phosphate ⇌ alpha-ribazole 5'-phosphate(2-) + H2O  (intracellular)

46. Nicotinate-nucleotide:dimethylbenzimidazole phospho-D-ribosyltransferase (MNXR3837_i), EC 2.4.2.21
   H(+) + alpha-ribazole 5'-phosphate(2-) + nicotinate ⇌ 5,6-dimethylbenzimidazole + nicotinate beta-D-ribonucleotide  (intracellular)
   Genes: RPB_0742 or RPB_3282 or MetaCyc_GHF1_755_MONOMER or MetaCyc_GHF1_3325_MONOMER

47. S-Adenosyl-L-methionine:uroporphyrin-III C-methyltransferase (MNXR32398_i), EC 1.3.1.76, 2.1.1.107
   H(+) + NADH(2-) + sirohydrochlorin ⇌ NAD(+) + dihydrosirohydrochlorin  (intracellular)
   Genes: RPB_1399

48. Uroporphyrinogen-III carboxy-lyase (MNXR5288_i), EC 4.1.1.37
   4 H(+) + uroporphyrinogen III(8-) ⇌ 4 CO(2) + coproporphyrinogen III(4-)  (intracellular)
   Genes: RPB_4014 or MetaCyc_GHF1_4063_MONOMER

49. Coproporphyrinogen:oxygen oxidoreductase(decarboxylating) (MNXR1272_i), EC 1.3.3.3
   2 H(+) + dioxygen + coproporphyrinogen III(4-) ⇌ 2 CO(2) + 2 H2O + protoporphyrinogen(2-)  (intracellular)
   Genes: RPB_4009 or RPB_0164 or RPB_0423 or RPB_3865 or MetaCyc_GHF1_165_MONOMER or MetaCyc_GHF1_429_MONOMER or MetaCyc_GHF1_3911_MONOMER or MetaCyc_GHF1_4058_MONOMER

50. Uroporphyrinogen I carboxy-lyase (MNXR5289_i), EC 4.1.1.37
   4 H(+) + uroporphyrinogen I ⇌ 4 CO(2) + coproporphyrinogen I  (intracellular)
   Genes: RPB_4014 or MetaCyc_GHF1_4063_MONOMER

51. protoporphyrinogen-IX:oxygen oxidoreductase (MNXR56673_i), EC 1.3.3.4
   3 hydrogen peroxide + Protoporphyrin ⇌ protoporphyrinogen(2-) + 3 dioxygen  (intracellular)

52. Hemoglobin:oxygen oxidoreductase (alpha-methylene-oxydizing, hydroxylating) (MNXR59514_i), EC 1.14.99.3
   Fe(3+) + 3 H2O + carbon monoxide(1+) + biliverdin(2-) + FAD + globin ⇌ FADH2 + 3 dioxygen + hemoglobin  (intracellular)
   Genes: RPB_3984

53. Hydroxymethylbilane hydro-lyase(cyclizing) (MNXR5287_i), EC 4.2.1.75
   H2O + uroporphyrinogen III(8-) ⇌ preuroporphyrinogen(8-)  (intracellular)
   Genes: RPB_0314 or RPB_1576

54. porphobilinogen:(4-[2-carboxyethyl]-3-[carboxymethyl]pyrrol-2-yl)methyltransferase (hydrolysing) (MNXR2980_i), EC 2.5.1.61, 4.2.1.24, 4.3.1.8
   H2O + 4 porphobilinogen(1-) ⇌ 4 NH4(+) + preuroporphyrinogen(8-)  (intracellular)
   Genes: RPB_4018

55. Magnesium-protoporphyrin IX chelatase (MNXR55730_i), EC 6.6.1.1
   H2O + ATP + Mg(2+) + Protoporphyrin ⇌ 3 H(+) + ADP + phosphate + Mg-protoporphyrin  (intracellular)
   Genes: RPB_3979 or RPB_4016 or RPB_4017 or MetaCyc_GHF1_421_MONOMER or MetaCyc_GHF1_4065_MONOMER or MetaCyc_GHF1_4066_MONOMER

56. protoheme ferro-lyase (protoporphyrin-forming) (MNXR55401_i), EC 4.99.1.1
   2 H(+) + heme b ⇌ Fe(2+) + Protoporphyrin  (intracellular)
   Genes: RPB_4542 or MetaCyc_GHF1_4601_MONOMER

57. S-Adenosyl-L-methionine:uroporphyrin-III C-methyltransferase (MNXR55914_i), EC 4.99.1.4
   H(+) + 2 H(+) + siroheme ⇌ Fe(2+) + sirohydrochlorin  (intracellular)
   Genes: RPB_1399

58. Precorrin 8X 11,12-methylmutase (MNXR32101_i), EC 5.4.1.2
   H(+) + precorrin-8X(7-) ⇌ hydrogenobyrinate  (intracellular)
   Genes: RPB_3178 or MetaCyc_GHF1_3221_MONOMER

59. R05224 (MNXR36169_i), EC 6.3.5.9
   2 H2O + 2 ATP + 2 L-glutamine zwitterion + hydrogenobyrinate ⇌ 2 H(+) + 2 ADP + 2 L-glutamate + 2 phosphate + hydrogenobyrinate a,c-diamide  (intracellular)
   Genes: RPB_3185 or MetaCyc_GHF1_395_MONOMER or MetaCyc_GHF1_1529_MONOMER or MetaCyc_GHF1_1842_MONOMER or MetaCyc_GHF1_3228_MONOMER

60. cobyrinate:L-glutamine amido-ligase (ADP-forming) (MNXR36227_i), EC 6.3.5.11
   2 H(+) + 2 ADP + 2 L-glutamate + 2 phosphate + cob(II)yrinic acid a,c diamide(4-) ⇌ cob(II)yrinate(6-) + 2 H2O + 2 ATP + 2 L-glutamine zwitterion  (intracellular)
   Genes: RPB_3185

61. R05814 (MNXR55166_i), EC 5.4.1.2
   cob(II)yrinate(6-) ⇌ cobalt-precorrin-8X  (intracellular)
   Genes: RPB_3178

62. R05225 (MNXR36170_i), EC 6.3.5.10
   4 H(+) + 4 ADP + adenosylcobyrate + 4 L-glutamate + 4 phosphate ⇌ adenosylcob(III)yrinate a,c-diamide + 4 H2O + 4 ATP + 4 L-glutamine zwitterion  (intracellular)
   Genes: RPB_0736 or RPB_3285 or MetaCyc_GHF1_749_MONOMER or MetaCyc_GHF1_3328_MONOMER

63. ATP:cob(I)yrinic acid-a,c-diamide Cobeta-adenosyltransferase (MNXR55175_i), EC 2.5.1.17
   H(+) + ATP + Cob(I)yrinate a,c diamide ⇌ adenosylcob(III)yrinate a,c-diamide + triphosphate(4-)  (intracellular)
   Genes: RPB_0737

64. ATP:cobinamide Cobeta-adenosyltransferase (MNXR1053_i), EC 2.5.1.17
   H(+) + cob(I)inamide + ATP ⇌ triphosphate(4-) + adenosylcobinamide  (intracellular)
   Genes: RPB_0737 or MetaCyc_GHF1_750_MONOMER

65. R05221 (MNXR495_i), EC 2.7.1.156
   H(+) + ADP + adenosylcobinamide phosphate(1-) ⇌ ATP + adenosylcobinamide  (intracellular)
   Genes: RPB_0740

66. R06558 (MNXR60183_i), EC 2.7.1.156
   H(+) + GTP + adenosylcobinamide ⇌ H(+) + GDP(2-) + adenosylcobinamide phosphate(1-)  (intracellular)
   Genes: RPB_0740

67. adenosylcobyric acid:(R)-1-aminopropan-2-yl phosphate ligase (MNXR469_i), EC 6.3.1.10
   H(+) + ADP + adenosylcobinamide phosphate(1-) + phosphate ⇌ (R)-1-ammoniopropan-2-yl phosphate(1-) + ATP + adenosylcobyrate  (intracellular)
   Genes: RPB_0735 or MetaCyc_GHF1_748_MONOMER

68. adenosylcobyric acid:(R)-1-aminopropan-2-ol ligase (ADP-forming) (MNXR468_i), EC 6.3.1.10
   H(+) + adenosylcobinamide + ADP + phosphate ⇌ (2R)-2-hydroxypropylammonium + ATP + adenosylcobyrate  (intracellular)
   Genes: RPB_0735

69. adenosylcobinamide amidohydrolase (MNXR494_i), EC 3.5.1.90
   H2O + adenosylcobinamide ⇌ (2R)-2-hydroxypropylammonium + adenosylcobyrate  (intracellular)
   Genes: RPB_0735

70. ATP:cob(I)alamin Co-beta-adenosyltransferase (MNXR39725_i), EC 2.5.1.17
   H(+) + ATP + cob(I)alamin ⇌ triphosphate(4-) + adenosylcobalamin  (intracellular)
   Genes: MetaCyc_GHF1_832_MONOMER or MetaCyc_GHF1_750_MONOMER

71. hydrogenobyrinic-acid-a,c-diamide:cobalt cobalt-ligase (ADP-forming) (MNXR55153_i), EC 6.6.1.2
   H2O + ATP + Co(2+) + hydrogenobyrinate a,c-diamide ⇌ 3 H(+) + ADP + phosphate + cob(II)yrinic acid a,c diamide(4-)  (intracellular)
   Genes: RPB_0541 or RPB_0543 or RPB_0738 or MetaCyc_GHF1_549_MONOMER or MetaCyc_GHF1_551_MONOMER or MetaCyc_GHF1_751_MONOMER or MetaCyc_GHF1_4028_MONOMER

72. cobalt-precorrin 5A acylhydrolase (MNXR60510_i), EC 3.7.1.12
   H(+) + acetaldehyde + Cobalt-precorrin 5B ⇌ 2 H(+) + H2O + cobalt-precorrin 5  (intracellular)
   Genes: RPB_3183

Genes: RPB_3969, RPB_4563, RPB_0164, RPB_0423, RPB_3865, RPB_4009, MetaCyc_GHF1_165_MONOMER, MetaCyc_GHF1_429_MONOMER, MetaCyc_GHF1_3911_MONOMER, RPB_3864, RPB_2687, RPB_3863, RPB_3971, MetaCyc_GHF1_2722_MONOMER, MetaCyc_GHF1_3909_MONOMER, MetaCyc_GHF1_4058_MONOMER, RPB_3992, RPB_3978, RPB_3980, RPB_3981, MetaCyc_GHF1_4029_MONOMER, MetaCyc_GHF1_4030_MONOMER, RPB_4586, MetaCyc_GHF1_4645_MONOMER, RPB_4542, MetaCyc_GHF1_4601_MONOMER, RPB_3977, MetaCyc_GHF1_4026_MONOMER, RPB_3979, RPB_4016, RPB_4017, MetaCyc_GHF1_421_MONOMER, MetaCyc_GHF1_4065_MONOMER, MetaCyc_GHF1_4066_MONOMER, RPB_4014, MetaCyc_GHF1_4063_MONOMER, RPB_0314, RPB_1576, RPB_1399, RPB_3186, RPB_4018, RPB_2623, MetaCyc_GHF1_2657_MONOMER, RPB_2812, MetaCyc_GHF1_2847_MONOMER, RPB_3179, RPB_3180, RPB_3184, RPB_3181, MetaCyc_GHF1_3227_MONOMER, RPB_3174, RPB_3178, MetaCyc_GHF1_3221_MONOMER, RPB_3185, MetaCyc_GHF1_395_MONOMER, MetaCyc_GHF1_1529_MONOMER, MetaCyc_GHF1_1842_MONOMER, MetaCyc_GHF1_3228_MONOMER, RPB_0541, RPB_0543, RPB_0738, MetaCyc_GHF1_549_MONOMER, MetaCyc_GHF1_551_MONOMER, MetaCyc_GHF1_751_MONOMER, MetaCyc_GHF1_4028_MONOMER, RPB_0737, RPB_0736, RPB_3285, MetaCyc_GHF1_749_MONOMER, MetaCyc_GHF1_3328_MONOMER, MetaCyc_GHF1_750_MONOMER, RPB_0740, MetaCyc_GHF1_753_MONOMER, RPB_1259, RPB_3283, MetaCyc_GHF1_1277_MONOMER, MetaCyc_GHF1_3326_MONOMER, RPB_0742, RPB_3282, MetaCyc_GHF1_755_MONOMER, MetaCyc_GHF1_3325_MONOMER, RPB_2665, RPB_0735, MetaCyc_GHF1_748_MONOMER, RPB_3182, MetaCyc_GHF1_3225_MONOMER, RPB_3183, RPB_3984, RPB_3999, RPB_4000, RPB_4001, RPB_3982, RPB_4002, RPB_3990, MetaCyc_GHF1_1751_MONOMER, MetaCyc_GHF1_832_MONOMER